EMBL GEMs Coprococcus comes ATCC 27758: Transport, extracellular
Organism: Coprococcus comes ATCC 27758
33 reactions and 12 genes.
The model file names no subsystems; reactions are grouped by the subsystem or pathway that their identifiers have in BiGG, VMH, KEGG or MetaCyc, so a group may be only a fragment of its pathway.

1. 4 aminobutyrate reversible transport in via proton symport
   4-Aminobutanoate [extracellular space] + H+ [extracellular space] ⇌ 4-Aminobutanoate [cytosol] + H+ [cytosol]

2. Acetaldehyde reversible transport
   Acetaldehyde [extracellular space] ⇌ Acetaldehyde [cytosol]
   Genes: none (spontaneous)

3. Acetate reversible transport via proton symport
   Acetate [extracellular space] + H+ [extracellular space] ⇌ Acetate [cytosol] + H+ [cytosol]

4. L alanine reversible transport via proton symport
   L-Alanine [extracellular space] + H+ [extracellular space] ⇌ L-Alanine [cytosol] + H+ [cytosol]
   Genes: NQ556_RS12345 or NQ556_RS09295

5. Alanine-Sodium symporter
   L-Alanine [extracellular space] + Sodium [extracellular space] → L-Alanine [cytosol] + Sodium [cytosol]
   Genes: NQ556_RS15155

6. Aspartate transport via proton symport (2 H)
   L-Aspartate [extracellular space] + 2 H+ [extracellular space] → L-Aspartate [cytosol] + 2 H+ [cytosol]
   Genes: NQ556_RS14270

7. Butyrate transport via proton symport, reversible
   Butyrate (n-C4:0) [extracellular space] + H+ [extracellular space] ⇌ Butyrate (n-C4:0) [cytosol] + H+ [cytosol]

8. Benzoate transport (diffusion)
   Benzoate [extracellular space] ⇌ Benzoate [cytosol]
   Genes: none (spontaneous)

9. Lysine/Cadaverine antiporter
   1,5-Diaminopentane [cytosol] + H+ [extracellular space] + L-Lysine [extracellular space] → H+ [cytosol] + L-Lysine [cytosol] + 1,5-Diaminopentane [extracellular space]

10. Citrate reversible transport via symport
   Citrate [extracellular space] + H+ [extracellular space] → Citrate [cytosol] + H+ [cytosol]
   Genes: WP_008371968.1

11. CO2 transporter via diffusion
   CO2 [extracellular space] ⇌ CO2 [cytosol]
   Genes: none (spontaneous)

12. Ethanolamine transport via diffusion  extracellular
   Ethanolamine [extracellular space] ⇌ Ethanolamine [cytosol]

13. Fumarate transport via proton symport (2 H)
   Fumarate [extracellular space] + 2 H+ [extracellular space] → Fumarate [cytosol] + 2 H+ [cytosol]
   Genes: NQ556_RS14270

14. Glycolate transport via proton symport, reversible
   Glycolate [extracellular space] + H+ [extracellular space] ⇌ Glycolate [cytosol] + H+ [cytosol]

15. Glycine reversible transport via proton symport
   Glycine [extracellular space] + H+ [extracellular space] ⇌ Glycine [cytosol] + H+ [cytosol]
   Genes: NQ556_RS09295

16. Guanine reversible transport via proton symport
   Guanine [extracellular space] + H+ [extracellular space] → Guanine [cytosol] + H+ [cytosol]
   Genes: NQ556_RS05705

17. H2O transport via diffusion
   H2O [extracellular space] ⇌ H2O [cytosol]
   Genes: none (spontaneous)

18. H2St
   Hydrogen sulfide [extracellular space] ⇌ Hydrogen sulfide [cytosol]
   Genes: none (spontaneous)

19. Hypoxanthine reversible transport via proton symport
   H+ [extracellular space] + Hypoxanthine [extracellular space] → H+ [cytosol] + Hypoxanthine [cytosol]
   Genes: NQ556_RS05705

20. Potassium reversible transport  via proton symport
   H+ [extracellular space] + Potassium [extracellular space] → H+ [cytosol] + Potassium [cytosol]
   Genes: NQ556_RS11670

21. Lactose transport via proton symport
   H+ [extracellular space] + Lactose [extracellular space] ⇌ H+ [cytosol] + Lactose [cytosol]

22. Malate transport via proton symport (2 H)
   2 H+ [extracellular space] + L-Malate [extracellular space] → 2 H+ [cytosol] + L-Malate [cytosol]
   Genes: NQ556_RS14270

23. Melibiose transport in via symport
   H+ [extracellular space] + Melibiose [extracellular space] → H+ [cytosol] + Melibiose [cytosol]
   Genes: melB

24. Sodium proton antiporter  HNA is 11
   Sodium [cytosol] + H+ [extracellular space] → H+ [cytosol] + Sodium [extracellular space]
   Genes: WP_008374937.1

25. Ammonia reversible transport
   Ammonium [extracellular space] ⇌ Ammonium [cytosol]
   Genes: NQ556_RS01880 (can also be spontaneous)

26. O2 transport  diffusion
   O2 [extracellular space] ⇌ O2 [cytosol]
   Genes: none (spontaneous)

27. SO4t4 2
   2 Sodium [extracellular space] + Sulfate [extracellular space] → 2 Sodium [cytosol] + Sulfate [cytosol]
   Genes: NQ556_RS02445

28. Spermidine transport out via proton antiport
   Spermidine [cytosol] + H+ [extracellular space] → H+ [cytosol] + Spermidine [extracellular space]
   Genes: WP_008368411.1

29. Succinate transport via proton symport (2 H)
   2 H+ [extracellular space] + Succinate [extracellular space] → 2 H+ [cytosol] + Succinate [cytosol]
   Genes: NQ556_RS14270

30. Succinate transport via proton symport
   H+ [extracellular space] + Succinate [extracellular space] ⇌ H+ [cytosol] + Succinate [cytosol]
   Genes: NQ556_RS14270

31. Uracil transport via facilated diffusion
   Uracil [extracellular space] ⇌ Uracil [cytosol]

32. Urea transport via facilitate diffusion
   Urea [extracellular space] ⇌ Urea [cytosol]

33. Uridine transport in via sodium symport
   Sodium [extracellular space] + Uridine [extracellular space] → Sodium [cytosol] + Uridine [cytosol]